AGORA 1.03 Listeria monocytogenes SLCC 7179: Methionine and cysteine metabolism
Organism: Listeria monocytogenes SLCC 7179
19 reactions and 15 genes.

1. Methyltransferase (5MTHCYST)
   5 Methyltetrahydropteroyltri L glutamate + S-Adenosyl-L-homocysteine + H+ <=> S-Adenosyl-L-methionine + Tetrahydropteroyltri L glutamate  (cytosol)
   Genes: 879090.7.peg.1657

2. S-adenosylhomocysteine nucleosidase reversible (AHCYSNS_r), EC 3.2.2.9
   S-Adenosyl-L-homocysteine + H2O <=> Adenine + S-Ribosyl-L-homocysteine  (cytosol)
   Genes: 879090.7.peg.1469 and 879090.7.peg.1469

3. S-ribosylhomocysteine cleavage enzyme (RHCCE), EC 4.4.1.21
   S-Ribosyl-L-homocysteine => 4,5-dihydroxy-2,3-pentanedione + L-homocysteine  (cytosol)
   Genes: 879090.7.peg.1261

4. O-Acetyl-L-homoserine acetate-lyase (AHSERL3)
   O-Acetyl-L-homoserine + Reduced thioredoxin + thiosulfate(2-) <=> acetate + H+ + L-homocysteine + Sulfite + Oxidized thioredoxin  (cytosol)
   Genes: 879090.7.peg.1656 or 879090.7.peg.573

5. cysteine synthase (Thiosulfate) (CYSS3r)
   O-Acetyl-L-serine + Reduced thioredoxin + thiosulfate(2-) <=> acetate + L-cysteine + H+ + Sulfite + Oxidized thioredoxin  (cytosol)
   Genes: 879090.7.peg.221

6. Cysteine Desulfhydrase (CYSDS), EC 4.4.1.1, 4.4.1.28, 4.4.1.8
   L-cysteine + H2O => Hydrogen sulfide + Ammonium + pyruvate  (cytosol)
   Genes: 879090.7.peg.1655

7. O-acetylhomoserine (thiol)-lyase (AHSERL2), EC 2.5.1.49
   O-Acetyl-L-homoserine + Hydrogen sulfide => acetate + H+ + L-homocysteine  (cytosol)
   Genes: 879090.7.peg.1656 or 879090.7.peg.573

8. 5 methyltetrahydropteroyltriglutamate homocysteine S methyltransferase (MTHPTGHM)
   5 Methyltetrahydropteroyltri L glutamate + L-homocysteine => L-methionine + Tetrahydropteroyltri L glutamate  (cytosol)
   Genes: 879090.7.peg.1657 or 879090.7.peg.825

9. Methionine Adenosyltransferase (METAT), EC 2.5.1.6
   ATP + H2O + L-methionine => S-Adenosyl-L-methionine + phosphate + Diphosphate  (cytosol)
   Genes: 879090.7.peg.1640

10. cysteine synthase (CYSS), EC 2.5.1.47, 2.5.1.65
   O-Acetyl-L-serine + Hydrogen sulfide => acetate + L-cysteine + H+  (cytosol)
   Genes: 879090.7.peg.221

11. O-Acetyl-L-homoserine succinate-lyase (adding cysteine) (METB1), EC 2.5.1.48
   O-Acetyl-L-homoserine + L-cysteine => acetate + L-cystathionine + H+  (cytosol)
   Genes: 879090.7.peg.1656

12. cystathionine b-lyase (CYSTL), EC 4.4.1.8
   L-cystathionine + H2O => L-homocysteine + Ammonium + pyruvate  (cytosol)
   Genes: 879090.7.peg.1655

13. O-succinylhomoserine lyase reversible (SHSL1r)
   L-cysteine + O-Succinyl-L-homoserine <=> L-cystathionine + H+ + Succinate  (cytosol)
   Genes: 879090.7.peg.1656

14. O-succinylhomoserine lyase (elimination), reversible (SHSL4r), EC 2.5.1.48, 4.2.99.9, 4.3.1
   H2O + O-Succinyl-L-homoserine <=> 2-Oxobutanoate + H+ + Ammonium + Succinate  (cytosol)
   Genes: 879090.7.peg.1656

15. O-succinylhomoserine lyase (H2S), irreversible (SHSL2), EC 2.5.1.-, 2.5.1.48
   Hydrogen sulfide + O-Succinyl-L-homoserine => H+ + L-homocysteine + Succinate  (cytosol)
   Genes: 879090.7.peg.1656

16. homoserine O-trans-acetylase (HSERTA), EC 2.3.1.31
   Acetyl-CoA + L-homoserine <=> O-Acetyl-L-homoserine + CoA  (cytosol)
   Genes: 879090.7.peg.572

17. Serine acetyltransferase (EC 2.3.1.30) (SERATi)
   Acetyl-CoA + L-serine => O-Acetyl-L-serine + CoA  (cytosol)
   Genes: 879090.7.peg.238 or 879090.7.peg.997

18. 2-keto-4-methylthiobutyrate transamination (UNK3), EC 2.6.1.5, 2.6.1.57
   2-keto-4-methylthiobutyrate + L-glutamate(1-) => 2-Oxoglutarate + L-methionine  (cytosol)
   Genes: 879090.7.peg.283

19. L-Serine Ammonia-Lyase Ec:4.3.1.17 (r0060)
   L-serine => Ammonium + pyruvate  (cytosol)
   Genes: 879090.7.peg.1789 and 879090.7.peg.1790

Genes: 879090.7.peg.1657, 879090.7.peg.1469, 879090.7.peg.1656, 879090.7.peg.573, 879090.7.peg.1655, 879090.7.peg.221, 879090.7.peg.572, 879090.7.peg.1640, 879090.7.peg.825, 879090.7.peg.1261, 879090.7.peg.238, 879090.7.peg.997, 879090.7.peg.283, 879090.7.peg.1789, 879090.7.peg.1790